Path2Models BMID000000142033: Tryptophan metabolism
Organism: Lactobacillus delbrueckii subsp. bulgaricus (strain ATCC 11842 / DSM 20081)
1 reaction and 1 gene.
The model assigns no subsystems; reactions are grouped by the KEGG pathway of their KEGG reaction, so a group may be only a fragment of its pathway. Arrows are two-way because the pipeline did not curate directions.

reaction | equation | compartment | EC | gene rule | PMID
Acetyl-CoA:acetyl-CoA C-acetyltransferase | CoA + acetoacetyl-CoA(4-) ⇌ 2 acetyl-CoA(4-) | intracellular | 2.3.1.16, 2.3.1.9 | Ldb0879 | -